Aminoacyl-tRNA biosynthesis - Psychrobacter sp. P2G3
KEGG pathway pspg00970
Organism: Psychrobacter sp. P2G3 (Prokaryotes > Bacteria > other Gammaproteobacteria > Psychrobacter)
Genes are placed on KEGG's reference pathway by orthology. The organism may not use every step.
Class: Genetic Information Processing > Translation

## Reactions
L-Tyrosine => L-Tyrosyl-tRNA(Tyr). ATP + L-Tyrosine + tRNA(Tyr) <=> AMP + Diphosphate + L-Tyrosyl-tRNA(Tyr) (R02918, EC 6.1.1.1). Catalysed by tyrosyl-tRNA synthetase: AK823_12460.
L-Alanine => L-Alanyl-tRNA. ATP + L-Alanine + tRNA(Ala) <=> AMP + Diphosphate + L-Alanyl-tRNA (R03038, EC 6.1.1.7). Catalysed by alanyl-tRNA synthetase: AK823_08275.
L-Arginine => L-Arginyl-tRNA(Arg). ATP + L-Arginine + tRNA(Arg) <=> AMP + Diphosphate + L-Arginyl-tRNA(Arg) (R03646, EC 6.1.1.19). Catalysed by arginyl-tRNA synthetase: argS (AK823_12280).
L-Asparaginyl-tRNA(Asn) => L-Aspartyl-tRNA(Asn). L-Asparaginyl-tRNA(Asn) + L-Glutamate + Orthophosphate + ADP <=> L-Aspartyl-tRNA(Asn) + L-Glutamine + ATP + H2O (R04212, EC 6.3.5.6). Catalysed by aspartyl-tRNA(Asn)/glutamyl-tRNA(Gln) amidotransferase subunit A: AK823_01235, AK823_02865; aspartyl-tRNA(Asn)/glutamyl-tRNA(Gln) amidotransferase subunit B: gatB (AK823_02860); aspartyl-tRNA(Asn)/glutamyl-tRNA(Gln) amidotransferase subunit C: AK823_02870.
L-Cysteine => L-Cysteinyl-tRNA(Cys). ATP + L-Cysteine + tRNA(Cys) <=> AMP + Diphosphate + L-Cysteinyl-tRNA(Cys) (R03650, EC 6.1.1.16). Catalysed by cysteinyl-tRNA synthetase: AK823_05630.
L-Glutamine => Glutaminyl-tRNA. ATP + L-Glutamine + tRNA(Gln) <=> AMP + Diphosphate + Glutaminyl-tRNA (R03652, EC 6.1.1.18). Catalysed by glutaminyl-tRNA synthetase: AK823_03860.
Glutaminyl-tRNA => L-Glutamyl-tRNA(Gln). Glutaminyl-tRNA + L-Glutamate + Orthophosphate + ADP <=> L-Glutamyl-tRNA(Gln) + L-Glutamine + ATP + H2O (R03905, EC 6.3.5.7). Catalysed by aspartyl-tRNA(Asn)/glutamyl-tRNA(Gln) amidotransferase subunit A: AK823_01235, AK823_02865; aspartyl-tRNA(Asn)/glutamyl-tRNA(Gln) amidotransferase subunit B: gatB; aspartyl-tRNA(Asn)/glutamyl-tRNA(Gln) amidotransferase subunit C: AK823_02870.
Glycine => Glycyl-tRNA(Gly). ATP + Glycine + tRNA(Gly) <=> AMP + Diphosphate + Glycyl-tRNA(Gly) (R03654, EC 6.1.1.14). Catalysed by glycyl-tRNA synthetase alpha chain: AK823_11295; glycyl-tRNA synthetase beta chain: AK823_11290.
L-Histidine => L-Histidyl-tRNA(His). ATP + L-Histidine + tRNA(His) <=> AMP + Diphosphate + L-Histidyl-tRNA(His) (R03655, EC 6.1.1.21). Catalysed by histidyl-tRNA synthetase: AK823_04770.
L-Isoleucine => L-Isoleucyl-tRNA(Ile). ATP + L-Isoleucine + tRNA(Ile) <=> AMP + Diphosphate + L-Isoleucyl-tRNA(Ile) (R03656, EC 6.1.1.5). Catalysed by isoleucyl-tRNA synthetase: AK823_02370.
L-Leucine => L-Leucyl-tRNA. ATP + L-Leucine + tRNA(Leu) <=> AMP + Diphosphate + L-Leucyl-tRNA (R03657, EC 6.1.1.4). Catalysed by leucyl-tRNA synthetase: leuS (AK823_03400).
L-Lysine => L-Lysyl-tRNA. ATP + L-Lysine + tRNA(Lys) <=> AMP + Diphosphate + L-Lysyl-tRNA (R03658, EC 6.1.1.6). Catalysed by lysyl-tRNA synthetase, class II: AK823_07485.
L-Methionine => L-Methionyl-tRNA. ATP + L-Methionine + tRNA(Met) <=> AMP + Diphosphate + L-Methionyl-tRNA (R03659, EC 6.1.1.10). Catalysed by methionyl-tRNA synthetase: metG (AK823_08980).
L-Methionyl-tRNA + 10-Formyltetrahydrofolate <=> Tetrahydrofolate + N-Formylmethionyl-tRNA (R03940, EC 2.1.2.9). Catalysed by methionyl-tRNA formyltransferase: AK823_13575.
L-Phenylalanine => L-Phenylalanyl-tRNA(Phe). ATP + L-Phenylalanine + tRNA(Phe) <=> AMP + Diphosphate + L-Phenylalanyl-tRNA(Phe) (R03660, EC 6.1.1.20). Catalysed by phenylalanyl-tRNA synthetase alpha chain: AK823_12590; phenylalanyl-tRNA synthetase beta chain: pheT (AK823_12585).
L-Proline => L-Prolyl-tRNA(Pro). ATP + L-Proline + tRNA(Pro) <=> AMP + Diphosphate + L-Prolyl-tRNA(Pro) (R03661, EC 6.1.1.15). Catalysed by prolyl-tRNA synthetase: AK823_02775.
L-Serine => L-Seryl-tRNA(Ser). ATP + L-Serine + tRNA(Ser) <=> AMP + Diphosphate + L-Seryl-tRNA(Ser) (R03662, EC 6.1.1.11). Catalysed by seryl-tRNA synthetase: AK823_09630.
L-Threonine => L-Threonyl-tRNA(Thr). ATP + L-Threonine + tRNA(Thr) <=> AMP + Diphosphate + L-Threonyl-tRNA(Thr) (R03663, EC 6.1.1.3). Catalysed by threonyl-tRNA synthetase: AK823_13285.
L-Tryptophan => L-Tryptophanyl-tRNA(Trp). ATP + L-Tryptophan + tRNA(Trp) <=> AMP + Diphosphate + L-Tryptophanyl-tRNA(Trp) (R03664, EC 6.1.1.2). Catalysed by tryptophanyl-tRNA synthetase: AK823_03765.
L-Valine => L-Valyl-tRNA(Val). ATP + L-Valine + tRNA(Val) <=> AMP + Diphosphate + L-Valyl-tRNA(Val) (R03665, EC 6.1.1.9). Catalysed by valyl-tRNA synthetase: AK823_11785.
L-Aspartate => L-Aspartyl-tRNA(Asp). tRNA(Asp) + L-Aspartate + ATP <=> L-Aspartyl-tRNA(Asp) + Diphosphate + AMP (R05577, EC 6.1.1.12). Catalysed by aspartyl-tRNA synthetase: AK823_06505.
L-Glutamate => L-Glutamyl-tRNA(Glu). tRNA(Glu) + L-Glutamate + ATP <=> L-Glutamyl-tRNA(Glu) + Diphosphate + AMP (R05578, EC 6.1.1.17). Catalysed by glutamyl-tRNA synthetase: AK823_13010.
L-Serine => L-Seryl-tRNA(Sec). ATP + L-Serine + tRNA(Sec) <=> AMP + Diphosphate + L-Seryl-tRNA(Sec) (R08218, EC 6.1.1.11). Catalysed by seryl-tRNA synthetase: AK823_09630.

## Other genes on the map
AK823_03275: tRNA-Ala [K14218]
AK823_12405: tRNA-Ala [K14218]
AK823_13020: tRNA-Ala [K14218]
AK823_13245: tRNA-Ala [K14218]
AK823_13270: tRNA-Ala [K14218]
AK823_01050: tRNA-Arg [K14219]
AK823_01545: tRNA-Arg [K14219]
AK823_02750: tRNA-Arg [K14219]
AK823_07075: tRNA-Arg [K14219]
AK823_09520: tRNA-Asn [K14220]
AK823_09525: tRNA-Asn [K14220]
AK823_04030: tRNA-Asp [K14221]
AK823_08775: tRNA-Asp [K14221]
AK823_04705: tRNA-Cys [K14222]
AK823_01085: tRNA-Gln [K14223]
AK823_01090: tRNA-Gln [K14223]
AK823_09715: tRNA-Glu [K14224]
AK823_13025: tRNA-Glu [K14224]
AK823_02530: tRNA-Gly [K14225]
AK823_05445: tRNA-Gly [K14225]
AK823_11390: tRNA-Gly [K14225]
AK823_01550: tRNA-His [K14226]
AK823_03270: tRNA-Ile [K14227]
AK823_12410: tRNA-Ile [K14227]
AK823_13250: tRNA-Ile [K14227]
AK823_13275: tRNA-Ile [K14227]
AK823_00390: tRNA-Leu [K14228]
AK823_04290: tRNA-Leu [K14228]
AK823_04700: tRNA-Leu [K14228]
AK823_08675: tRNA-Leu [K14228]
AK823_03370: tRNA-Lys [K14229]
AK823_03375: tRNA-Lys [K14229]
AK823_00395: tRNA-Met [K14230]
AK823_02120: tRNA-Met [K14230]
AK823_05585: tRNA-Met [K14230]
AK823_13430: tRNA-Phe [K14231]
AK823_01540: tRNA-Pro [K14232]
AK823_02855: tRNA-Pro [K14232]
AK823_01045: tRNA-Ser [K14233]
AK823_09540: tRNA-Ser [K14233]
AK823_12860: tRNA-Ser [K14233]
AK823_02520: tRNA-Thr [K14234]
AK823_02535: tRNA-Thr [K14234]
AK823_12015: tRNA-Trp [K14235]
AK823_02525: tRNA-Tyr [K14236]
AK823_04025: tRNA-Val [K14237]
AK823_08770: tRNA-Val [K14237]
AK823_10710: tRNA-Val [K14237]
